One subsystem of 871665.38 (emmamglass/ProbioticsAndWomensHealth), a genome-scale metabolic model of Blautia faecis: 27 reactions and 26 genes.
The model file names no subsystems; reactions are grouped by the subsystem or pathway that their identifiers have in BiGG, VMH, KEGG or MetaCyc, so a group may be only a fragment of its pathway.
The model names genes by KEGG entries, such as ndp:E2C04_14660. These are probably homologs, not this organism's own genes.

reaction | equation | compartment | EC | gene rule | PMID
Urea-1-carboxylate amidohydrolase | Allophanate + H2O + 3 H+ → 2 CO2 + 2 NH3 | cytosol | 3.5.1.54 | ndp:E2C04_14660 | -
L-erythro-4-Hydroxyglutamate:2-oxoglutarate aminotransferase | (2S,4R)-2-amino-4-hydroxypentanedioate + 2-Oxoglutarate ⇌ (2R)-2-hydroxy-4-oxopentanedioate + L-Glutamate | cytosol | 2.6.1.1, 2.6.1.23 | rum:CK1_24450 | -
Amino-Acid N-Acetyltransferase | Acetyl-CoA + L-Glutamate → N-Acetyl-L-glutamate + CoA + H+ | cytosol | 2.3.1.1 | acp:A2cp1_1084 or rum:CK1_21280 or blab:EYS05_03955 | -
2-N-acetyl-L-ornithine:L-glutamate N-acetyltransferase | L-Glutamate + N-Acetylornithine ⇌ Ornithine + N-Acetyl-L-glutamate | cytosol | 2.3.1.35 | rum:CK1_21280 | -
Carbamoyl-phosphate:L-ornithine carbamoyltransferase | Ornithine + Carbamoylphosphate → Citrulline + Phosphate + H+ | cytosol | 2.1.3.3 | rum:CK1_30330 | -
Ornithine Decarboxylase | Ornithine + H+ → CO2 + Putrescine | cytosol | 4.1.1.17 | nsh:GXM_10276 | -
L-Ornithine Ammonia-Lyase (Cyclizing; L-Proline-Forming) | Ornithine → L-Proline + NH3 | cytosol | 4.3.1.12 | vvy:VV1563 | -
1-pyrroline-5-carboxylate reductase | L-Proline + NADP ⇌ 1-Pyrroline-5-carboxylate + NADPH + 2 H+ | cytosol | 1.5.1.2 | fpla:A4U99_07255 or rum:CK1_38620 | -
1-pyrroline-5-carboxylate reductase | NAD + L-Proline ⇌ NADH + 2 H+ + 1-Pyrroline-5-carboxylate | cytosol | 1.5.1.2 | fpla:A4U99_07255 or rum:CK1_38620 | -
ACETYLGLUTKIN-RXN | ATP + N-Acetyl-L-glutamate ⇌ ADP + n-acetylglutamyl-phosphate | cytosol | 2.7.2.8 | rum:CK1_21270 | -
N-Acetyl-G-Glutamyl-Phosphate Reductase, Irreversible, Mitochondrial | n-acetylglutamyl-phosphate + NADPH + H+ ⇌ 2-Acetamido-5-oxopentanoate + NADP + Phosphate | cytosol | 1.2.1.38 | rob:CK5_33230 | -
2-N-acetyl-L-ornithine:2-oxoglutarate 5-aminotransferase | N-Acetylornithine + 2-Oxoglutarate ⇌ L-Glutamate + 2-Acetamido-5-oxopentanoate | cytosol | 2.6.1.11 | rum:CK1_21260 | -
ATP-L-glutamate 5-phosphotransferase | ATP + L-Glutamate ⇌ ADP + L-Glutamyl 5-phosphate | cytosol | 2.7.2.11 | blab:EYS05_14910 | -
Glutamate-5-Semialdehyde Dehydrogenase, Glyoxysome | L-Glutamyl 5-phosphate + NADPH + H+ → L-Glutamate5-semialdehyde + NADP + Phosphate | cytosol | 1.2.1.41 | blab:EYS05_14925 | -
D-4-Hydroxy-2-oxoglutarate glyoxylate-lyase | (2R)-2-hydroxy-4-oxopentanedioate ⇌ Pyruvate + Glyoxalate | cytosol | 4.1.1.3, 4.1.2.14, 4.1.3.16 | tfr:BR63_09785 | -
4-Guanidinobutanamide amidohydrolase | 4-Guanidinobutanamide + H2O → 4-Guanidinobutanoate + NH3 | cytosol | 3.5.1.4 | vei:Veis_0353 or lagg:B0E33_10030 | -
HPROa | trans-4-Hydroxy-L-proline + NAD ⇌ 3-Hydroxy-L-1-pyrroline-5-carboxylate + NADH + 2 H+ | cytosol | 1.5.1.2 | fpla:A4U99_07255 or rum:CK1_38620 | -
L-hydroxyproline dehydrogenase (NADP) | NADP + trans-4-Hydroxy-L-proline ⇌ NADPH + 2 H+ + 3-Hydroxy-L-1-pyrroline-5-carboxylate | cytosol | 1.5.1.2 | fpla:A4U99_07255 or rum:CK1_38620 | -
ARGDC | L-Arginine + H+ ⇌ Agmatine + CO2 | cytosol | 4.1.1.19 | blab:EYS05_06695 or rum:CK1_02250 | -
Agmatinase | H2O + Agmatine → Putrescine + Urea | cytosol | 3.5.3.11 | chy:CHY_0471 or rum:CK1_02270 | -
carboxyspermidine carboxy-lyase (spermidine-forming) | (2S)-2-amino-5-[(3-aminopropyl)amino]pentanoate + H+ → Spermidine + CO2 | cytosol | 4.1.1.-, 4.1.1.96 | rum:CK1_02300 | -
carboxynorspermidine carboxy-lyase (norspermidine-forming) | (2S)-2-amino-4-[(3-aminopropyl)amino]butanoate + H+ → Bis(3-aminopropyl)amine + CO2 | cytosol | 4.1.1.-, 4.1.1.96 | rum:CK1_02300 | -
carbamoyl-phosphate:N2-acetyl-L-ornithine carbamoyltransferase | Carbamoylphosphate + N-Acetylornithine → N-Acetyl-L-citrulline + Phosphate + H+ | cytosol | 2.1.3.9 | bpj:B2904_orf2101 | -
Creatinine iminohydrolase | Creatinine + H2O + H+ ⇌ N-Methylhydantoin + NH3 | cytosol | 3.5.4.1, 3.5.4.21 | nma:NMA1129 | -
N4-Acetylaminobutanal:NAD+ oxidoreductase | N4-Acetylaminobutanal + H2O + NAD ⇌ 4-Acetamidobutanoate + NADH + 2 H+ | cytosol | 1.2.1.3 | rum:CK1_37570 | -
4-Aminobutyraldehyde:NAD+ oxidoreductase | 4-Aminobutanal + H2O + NADP ⇌ GABA + NADPH + 2 H+ | cytosol | 1.2.1.3 | rum:CK1_37570 | -
1-pyrroline dehydrogenase | H2O + NAD + 4-Aminobutanal ⇌ NADH + 2 H+ + GABA | cytosol | 1.2.1.-, 1.2.1.19, 1.2.1.3 | rum:CK1_37570 | -

Genes: rum:CK1_30330, blab:EYS05_14925, ndp:E2C04_14660, rum:CK1_24450, acp:A2cp1_1084, rum:CK1_21280, blab:EYS05_03955, rob:CK5_33230, blab:EYS05_14910, rum:CK1_21260, vei:Veis_0353, lagg:B0E33_10030, fpla:A4U99_07255, rum:CK1_38620, blab:EYS05_06695, rum:CK1_02250, tfr:BR63_09785, chy:CHY_0471, rum:CK1_02270, rum:CK1_02300, bpj:B2904_orf2101, nma:NMA1129, rum:CK1_21270, nsh:GXM_10276, vvy:VV1563, rum:CK1_37570

Subsystem: Arginine and proline metabolism